One subsystem of zeta_proteobacterium_SCGC_AB-133-C04_SEED_model (sandialabs/RetSynth), a genome-scale metabolic model of an organism or community that the file does not name: 4 reactions and 2 genes.
The model file names no subsystems; reactions are grouped by the subsystem or pathway that their identifiers have in BiGG, VMH, KEGG or MetaCyc, so a group may be only a fragment of its pathway.

- NADP + dTDP-rhamnose <=> dTDP-4-oxo-L-rhamnose + H+ + NADPH in the cytosol_0. dTDP-6-deoxy-L-mannose:NADP+ 4-oxidoreductase (EC 1.1.1.133), encoded by kb|g.29776.CDS.882.
- TTP + Glucose-1-phosphate => dTDPglucose + PPi in the cytosol_0. dTTP:alpha-D-glucose-1-phosphate thymidylyltransferase (EC 2.7.7.33), encoded by unknown gene.
- dTDPglucose => dTDP-4-oxo-6-deoxy-D-glucose + H2O in the cytosol_0. dTDPglucose 4,6-hydro-lyase (EC 4.2.1.46), encoded by kb|g.29776.CDS.737.
- dTDP-4-oxo-6-deoxy-D-glucose => dTDP-4-oxo-L-rhamnose in the cytosol_0. dTDP-4-dehydro-6-deoxy-D-glucose 3,5-epimerase (EC 5.1.3.13), encoded by unknown gene.

Subsystem: Streptomycin biosynthesis